Pentose phosphate pathway in an organism or community that the file does not name
Subsystem of SRR9222150.asm1 (Gibbons-Lab/2021_microbiome_course_data), a genome-scale metabolic model of an organism or community that the file does not name. It holds 15 reactions and 16 genes.
The model file names no subsystems; reactions are grouped by the subsystem or pathway that their identifiers have in BiGG, VMH, KEGG or MetaCyc, so a group may be only a fragment of its pathway.

1. Glucose 6-phosphate dehydrogenase (G6PDH2r), EC 1.1.1.363, 1.1.1.49
   D-Glucose 6-phosphate + Nicotinamide adenine dinucleotide phosphate <=> 6-phospho-D-glucono-1,5-lactone + H+ + Nicotinamide adenine dinucleotide phosphate - reduced  (cytosol)
   Genes: k141_198_7

2. 6-phosphogluconolactonase (PGL), EC 3.1.1.31
   6-phospho-D-glucono-1,5-lactone + H2O => 6-Phospho-D-gluconate + H+  (cytosol)
   Genes: k141_198_6 or k141_198_7 or k141_24_51

3. 6-phosphogluconate dehydratase (EDD), EC 4.2.1.12
   6-Phospho-D-gluconate => 2-Dehydro-3-deoxy-D-gluconate 6-phosphate + H2O  (cytosol)
   Genes: k141_146_334

4. 2-dehydro-3-deoxy-phosphogluconate aldolase (EDA), EC 4.1.2.14, 4.1.2.55
   2-Dehydro-3-deoxy-D-gluconate 6-phosphate => Glyceraldehyde 3-phosphate + Pyruvate  (cytosol)
   Genes: k141_66_24

5. Transaldolase (TALA), EC 2.2.1.2
   Glyceraldehyde 3-phosphate + Sedoheptulose 7-phosphate <=> D-Erythrose 4-phosphate + D-Fructose 6-phosphate  (cytosol)
   Genes: k141_207_52

6. Sedoheptulose 1,7-bisphosphate D-glyceraldehyde-3-phosphate-lyase (FBA3), EC 4.1.2.13
   Sedoheptulose 1,7-bisphosphate <=> Dihydroxyacetone phosphate + D-Erythrose 4-phosphate  (cytosol)
   Genes: k141_199_53

7. Transketolase (TKT2), EC 2.2.1.1
   D-Erythrose 4-phosphate + D-Xylulose 5-phosphate <=> D-Fructose 6-phosphate + Glyceraldehyde 3-phosphate  (cytosol)
   Genes: k141_132_77

8. Transketolase (TKT1), EC 2.2.1.1
   Alpha-D-Ribose 5-phosphate + D-Xylulose 5-phosphate <=> Glyceraldehyde 3-phosphate + Sedoheptulose 7-phosphate  (cytosol)
   Genes: k141_132_77

9. Phosphofructokinase (s7p) (PFK_3), EC 2.7.1.11
   ATP + Sedoheptulose 7-phosphate => ADP + H+ + Sedoheptulose 1,7-bisphosphate  (cytosol)
   Genes: k141_204_24 or k141_231_104

10. Sedoheptulose-bisphosphatase (SBP), EC 3.1.3.11, 3.1.3.37
   H2O + Sedoheptulose 1,7-bisphosphate => Phosphate + Sedoheptulose 7-phosphate  (cytosol)
   Genes: k141_249_19

11. Phosphogluconate dehydrogenase (GND), EC 1.1.1.351, 1.1.1.44
   6-Phospho-D-gluconate + Nicotinamide adenine dinucleotide phosphate => CO2 + Nicotinamide adenine dinucleotide phosphate - reduced + D-Ribulose 5-phosphate  (cytosol)
   Genes: k141_198_8

12. Ribulose 5-phosphate 3-epimerase (RPE), EC 5.1.3.1
   D-Ribulose 5-phosphate <=> D-Xylulose 5-phosphate  (cytosol)
   Genes: k141_129_111

13. Ribose-5-phosphate isomerase (RPI), EC 5.3.1.6
   Alpha-D-Ribose 5-phosphate <=> D-Ribulose 5-phosphate  (cytosol)
   Genes: k141_132_78 or k141_146_294

14. Glucose 6 phosphate isomerase (G6PI), EC 5.1.3.15, 5.3.1.9
   D-Glucose 6-phosphate <=> Beta D glucose 6 phosphate  (cytosol)
   Genes: k141_90_11

15. Beta-D-Glucose-6-phosphate NADP+ 1-oxoreductase (G6PBDH), EC 1.1.1.363, 1.1.1.49
   Beta D glucose 6 phosphate + Nicotinamide adenine dinucleotide phosphate => 6-phospho-D-glucono-1,5-lactone + H+ + Nicotinamide adenine dinucleotide phosphate - reduced  (cytosol)
   Genes: k141_198_7